Cardiolipin Biosynthesis CL(18:2(9Z,12Z)/18:2(9Z,12Z)/16:0/16:1(9Z)) (SMP0217619)

Organism: Homo sapiens
Category: Metabolite Pathway / Metabolic

Description
Cardiolipin (CL) is an important component of the inner mitochondrial membrane where it constitutes about 20% of the total lipid composition. It is essential for the optimal function of numerous enzymes that are involved in mitochondrial energy metabolism (Wikipedia). Cardiolipin biosynthesis occurs mainly in the mitochondria, but there also exists an alternative synthesis route for CDP-diacylglycerol that takes place in the endoplasmic reticulum. This second route may supplement this pathway. All membrane-localized enzymes are coloured dark green in the image. First, dihydroxyacetone phosphate (or glycerone phosphate) from glycolysis is used by the cytosolic enzyme glycerol-3-phosphate dehydrogenase [NAD(+)] to synthesize sn-glycerol 3-phosphate. Second, the mitochondrial outer membrane enzyme glycerol-3-phosphate acyltransferase esterifies an acyl-group to the sn-1 position of sn-glycerol 3-phosphate to form 1-acyl-sn-glycerol 3-phosphate (lysophosphatidic acid or LPA). Third, the enzyme 1-acyl-sn-glycerol-3-phosphate acyltransferase converts LPA into phosphatidic acid (PA or 1,2-diacyl-sn-glycerol 3-phosphate) by esterifying an acyl-group to the sn-2 position of the glycerol backbone. PA is then transferred to the inner mitochondrial membrane to continue cardiolipin synthesis. Fourth, magnesium-dependent phosphatidate cytidylyltransferase catalyzes the conversion of PA into CDP-diacylglycerol. Fifth, CDP-diacylglycerol--glycerol-3-phosphate 3-phosphatidyltransferase synthesizes phosphatidylglycerophosphate (PGP). Sixth, phosphatidylglycerophosphatase and protein-tyrosine phosphatase dephosphorylates PGP to form phosphatidylglycerol (PG). Last, cardiolipin synthase catalyzes the synthesis of cardiolipin by transferring a phosphatidyl group from a second CDP-diacylglycerol to PG. It requires a divalent metal cation cofactor.

References
PMID 16678169, PMID 21173190, PMID 22409430, PMID 16460752, PMID 24549054, PMID 7772607, PMID 14702039, PMID 17974005